One subsystem of LPL_RA4 (Devlin-Moyer/macaw), a genome-scale metabolic model of Lactiplantibacillus plantarum WCFS1: 10 reactions and 11 genes.

- L-Glutamine + D-Fructose 6-phosphate <-> L-Glutamate + D-Glucosamine 6-phosphate in the system. L-glutamine:D-fructose-6-phosphate isomerase (deaminating); (EC 2.6.1.16), encoded by lp_0822.
- L-Glutamate <-> CO2 + 4-Aminobutanoate in the system. L-glutamate 1-carboxy-lyase (4-aminobutanoate-forming) (EC 4.1.1.15), encoded by lp_3420.
- 2-Oxoglutarate + 4-Aminobutanoate <-> L-Glutamate + Succinate semialdehyde in the system. 4-aminobutanoate:2-oxoglutarate aminotransferase (EC 2.6.1.19), encoded by lp_1721.
- H2O + ATP + L-Aspartate + L-Glutamine <-> Diphosphate + AMP + L-Glutamate + L-Asparagine in the system. L-aspartate:L-glutamine amido-ligase (AMP-forming) (EC 6.3.5.4), encoded by lp_0980 or lp_3085.
- ATP + Ammonia + L-Aspartate <-> Diphosphate + AMP + L-Asparagine in the system. L-aspartate:ammonia ligase (AMP-forming) (EC 6.3.1.1, 6.3.5.4), encoded by lp_0957.
- H2O + L-Asparagine <-> Ammonia + L-Aspartate in the system. L-Asparagine amidohydrolase (EC 3.5.1.1, 3.5.1.38, 3.5.5.4), encoded by lp_2738.
- L-Aspartate <-> Ammonia + Fumarate in the system. L-aspartate ammonia-lyase (fumarate-forming) (EC 4.3.1.1), encoded by lp_1112 or lp_2830.
- L-Aspartate -> D-Aspartate in the system. aspartate racemase (EC 5.1.1.13), encoded by lp_1523.
- H2O + NAD+ + Succinate semialdehyde <-> NADH + Succinate + H+ in the system. succinate-semialdehyde:NAD+ oxidoreductase (EC 1.2.1.16, 1.2.1.24), encoded by lp_3092.
- H2O + NADP+ + Succinate semialdehyde <-> NADPH + Succinate + H+ in the system. succinate-semialdehyde:NADP+ oxidoreductase (EC 1.2.1.16, 1.2.1.79), encoded by lp_3092.

Genes: lp_3420, lp_0957, lp_2738, lp_1112, lp_2830, lp_1523, lp_0980, lp_3085, lp_3092, lp_0822, lp_1721

Subsystem: Alanine, aspartate and glutamate metabolism